Purine metabolism in Lactiplantibacillus plantarum
Subsystem of Lactobacillus plantarum strain KLDS1.0391 (Tjmoutinho/Lactobacillus), a genome-scale metabolic model of Lactiplantibacillus plantarum. It holds 46 reactions and 39 genes.
The model file names no subsystems; reactions are grouped by the subsystem or pathway that their identifiers have in BiGG, VMH, KEGG or MetaCyc, so a group may be only a fragment of its pathway.

1. ATP phosphohydrolase (protein-secreting) (rxn00062_c), EC 3.6.1.15, 3.6.1.3, 3.6.1.5
   H2O + ATP => ADP + Phosphate + H+  (cytosol)
   Genes: 1590_._465_._peg_._1243 or 1590_._465_._peg_._2311

2. ATP:adenylylsulfate 3'-phosphotransferase (rxn00361_c), EC 2.7.1.25
   ATP + APS <=> ADP + 3-phosphoadenylylsulfate + H+  (cytosol)
   Genes: 1590_._465_._peg_._2616

3. guanosine-3',5'-bis(diphosphate) 3'-diphosphohydrolase (rxn00242_c), EC 3.1.7.2
   H2O + Guanosine 3',5'-bis(diphosphate) => PPi + GDP  (cytosol)
   Genes: 1590_._465_._peg_._129

4. ATP:AMP phosphotransferase (rxn00097_c), EC 2.7.4.3
   ATP + AMP + H+ <=> 2 ADP  (cytosol)
   Genes: 1590_._465_._peg_._2445

5. 2'-Deoxyguanosine 5'-triphosphate:oxydized-thioredoxin 2'-oxidoreductase (rxn05234_c), EC 1.17.4.2
   GTP + trdrd => H2O + dGTP + trdox  (cytosol)
   Genes: 1590_._465_._peg_._974

6. ATP:dGDP phosphotransferase (rxn01353_c), EC 2.7.4.6
   ATP + dGDP <=> ADP + dGTP  (cytosol)
   Genes: 1590_._465_._peg_._1409

7. ATP:deoxyguanosine 5'-phosphotransferase (rxn01444_c), EC 2.7.1.113
   ATP + Deoxyguanosine <=> ADP + H+ + dGMP  (cytosol)
   Genes: (1590_._465_._peg_._2412 and 1590_._465_._peg_._2412) or 1590_._465_._peg_._2412

8. ATP:(d)GMP phosphotransferase (rxn01509_c), EC 2.7.4.12, 2.7.4.8
   ATP + H+ + dGMP <=> ADP + dGDP  (cytosol)
   Genes: 1590_._465_._peg_._2801 or 1590_._465_._peg_._2801

9. Adenosine ribohydrolase (rxn00927_c), EC 3.2.2.1, 3.2.2.7, 3.2.2.8
   H2O + Adenosine <=> D-Ribose + Adenine  (cytosol)
   Genes: 1590_._465_._peg_._695

10. Xanthosine ribohydrolase (rxn01545_c), EC 3.2.2.1, 3.2.2.8
   H2O + Xanthosine <=> D-Ribose + XAN  (cytosol)
   Genes: 1590_._465_._peg_._695

11. Inosine ribohydrolase (rxn01299_c), EC 3.2.2.1, 3.2.2.2, 3.2.2.8
   H2O + Inosine <=> D-Ribose + HYXN  (cytosol)
   Genes: 1590_._465_._peg_._695

12. Guanosine ribohydrolase (rxn01226_c), EC 3.2.2.1, 3.2.2.8
   H2O + Guanosine <=> D-Ribose + Guanine  (cytosol)
   Genes: 1590_._465_._peg_._695

13. GMP:diphosphate 5-phospho-alpha-D-ribosyltransferase (rxn00915_c), EC 2.4.2.22, 2.4.2.7, 2.4.2.8
   PRPP + Guanine => PPi + H+ + GMP  (cytosol)
   Genes: 1590_._465_._peg_._2039

14. inosine-5'-phosphate:NADP+ oxidoreductase (aminating) (rxn00837_c), EC 1.6.6.8, 1.7.1.7
   NADPH + 2 H+ + GMP => NADP + NH3 + IMP  (cytosol)
   Genes: 1590_._465_._peg_._1942

15. IMP:L-aspartate ligase (GDP-forming) (rxn00838_c), EC 6.3.4.4
   GTP + L-Aspartate + IMP => Phosphate + GDP + 2 H+ + Adenylosuccinate  (cytosol)
   Genes: 1590_._465_._peg_._1943

16. N6-(1,2-dicarboxyethyl)AMP AMP-lyase (fumarate-forming) (rxn00800_c), EC 4.3.2.2
   Adenylosuccinate <=> AMP + Fumarate  (cytosol)
   Genes: 1590_._465_._peg_._1944 or 1590_._465_._peg_._1944

17. 1-(5'-Phosphoribosyl)-5-amino-4-(N-succinocarboxamide)-imidazole AMP-lyase (rxn03136_c), EC 4.3.2.2
   SAICAR <=> H+ + Fumarate + AICAR  (cytosol)
   Genes: 1590_._465_._peg_._1944 or 1590_._465_._peg_._1944

18. 10-Formyltetrahydrofolate:5'-phosphoribosyl-5-amino-4-imidazolecarboxamide formyltransferase (rxn03137_c), EC 2.1.2.3
   10-Formyltetrahydrofolate + AICAR <=> Tetrahydrofolate + FAICAR  (cytosol)
   Genes: 1590_._465_._peg_._791 and 1590_._465_._peg_._791

19. 10-Formyltetrahydrofolate:5'-phosphoribosylglycinamide formyltransferase (rxn03004_c), EC 2.1.2.2
   10-Formyltetrahydrofolate + GAR <=> H+ + Tetrahydrofolate + N-Formyl-GAR  (cytosol)
   Genes: 1590_._465_._peg_._792 or 1590_._465_._peg_._792

20. 5'-Phosphoribosylformylglycinamide:L-glutamine amido-ligase (ADP-forming) (rxn03084_c), EC 6.3.5.3
   H2O + ATP + L-Glutamine + N-Formyl-GAR => ADP + Phosphate + L-Glutamate + H+ + 5'-Phosphoribosylformylglycinamidine  (cytosol)
   Genes: 1590_._465_._peg_._795 and 1590_._465_._peg_._796 and 1590_._465_._peg_._797

21. 2-(Formamido)-N1-(5-phosphoribosyl)acetamidine cyclo-ligase (ADP-forming) (rxn02937_c), EC 6.3.3.1
   ATP + 5'-Phosphoribosylformylglycinamidine <=> ADP + Phosphate + H+ + AIR  (cytosol)
   Genes: 1590_._465_._peg_._793 or 1590_._465_._peg_._793

22. IMP 1,2-hydrolase (decyclizing) (rxn00832_c), EC 2.1.2.3, 3.5.4.10
   H2O + IMP <=> FAICAR  (cytosol)
   Genes: 1590_._465_._peg_._791 and 1590_._465_._peg_._791

23. IMP:NAD+ oxidoreductase (rxn00834_c), EC 1.1.1.205
   H2O + NAD + IMP <=> NADH + H+ + XMP  (cytosol)
   Genes: 1590_._465_._peg_._1169

24. ATP:GMP phosphotransferase (rxn00239_c), EC 2.7.4.8
   ATP + H+ + GMP <=> ADP + GDP  (cytosol)
   Genes: 1590_._465_._peg_._2801 or 1590_._465_._peg_._2801

25. IMP:diphosphate phospho-D-ribosyltransferase (rxn00836_c), EC 2.4.2.8
   PRPP + HYXN => PPi + H+ + IMP  (cytosol)
   Genes: 1590_._465_._peg_._2039

26. XMP:pyrophosphate phosphoribosyltransferase (rxn01544_c), EC 2.4.2.22, 2.4.2.8
   PRPP + XAN => PPi + H+ + XMP  (cytosol)
   Genes: 1590_._465_._peg_._2039 or 1590_._465_._peg_._2523

27. Adenine aminohydrolase (rxn00926_c), EC 3.5.4.2
   H2O + H+ + Adenine => NH3 + HYXN  (cytosol)
   Genes: 1590_._465_._peg_._1891

28. AMP:diphosphate phospho-D-ribosyltransferase (rxn00139_c), EC 2.4.2.7, 2.4.2.8
   PRPP + Adenine => PPi + AMP + H+  (cytosol)
   Genes: 1590_._465_._peg_._208

29. 5-phosphoribosylamine:diphosphate phospho-alpha-D-ribosyltransferase (glutamate-amidating) (rxn00790_c), EC 2.4.2.14
   H2O + L-Glutamine + PRPP => PPi + L-Glutamate + H+ + 5-Phosphoribosylamine  (cytosol)
   Genes: 1590_._465_._peg_._794 or 1590_._465_._peg_._2838

30. 5-Phospho-D-ribosylamine:glycine ligase (ADP-forming) (rxn02895_c), EC 6.3.4.13
   ATP + Glycine + 5-Phosphoribosylamine => ADP + Phosphate + H+ + GAR  (cytosol)
   Genes: 1590_._465_._peg_._790

31. ATP:GDP phosphotransferase (rxn00237_c), EC 2.7.4.6
   ATP + GDP <=> ADP + GTP  (cytosol)
   Genes: 1590_._465_._peg_._1409

32. 1-(5-Phosphoribosyl)-5-amino-4-carboxyimidazole:L-aspartate ligase (ADP-forming) (rxn03147_c), EC 6.3.2.6
   ATP + L-Aspartate + 5'-Phosphoribosyl-4-carboxy-5-aminoimidazole => ADP + Phosphate + H+ + SAICAR  (cytosol)
   Genes: 1590_._465_._peg_._798 or 1590_._465_._peg_._793

33. ATP:IDP phosphotransferase (rxn00515_c), EC 2.7.4.6
   ATP + IDP <=> ADP + ITP  (cytosol)
   Genes: 1590_._465_._peg_._1409

34. ADPribose ribophosphohydrolase (rxn00775_c), EC 3.6.1.-, 3.6.1.13, 3.6.1.21
   H2O + ADPribose => AMP + 2 H+ + ribose-5-phosphate  (cytosol)
   Genes: 1590_._465_._peg_._299

35. ATP:deoxyadenosine 5'-phosphotransferase (rxn01508_c), EC 2.7.1.76
   ATP + Deoxyadenosine <=> ADP + H+ + dAMP  (cytosol)
   Genes: 1590_._465_._peg_._2412 and 1590_._465_._peg_._2412

36. ATP:dAMP phosphotransferase (rxn01127_c), EC 2.7.4.11, 2.7.4.3
   ATP + H+ + dAMP <=> ADP + dADP  (cytosol)
   Genes: 1590_._465_._peg_._2445

37. ATP:dADP phosphotransferase (rxn00839_c), EC 2.7.4.6
   ATP + dADP <=> ADP + dATP  (cytosol)
   Genes: 1590_._465_._peg_._1409

38. 2'-Deoxyadenosine 5'-diphosphate:oxidized-thioredoxin 2'-oxidoreductase (rxn05231_c), EC 1.17.4.1
   ADP + trdrd => H2O + dADP + trdox  (cytosol)
   Genes: (1590_._465_._peg_._2115 or 1590_._465_._peg_._3010) and (1590_._465_._peg_._2116 or 1590_._465_._peg_._3012) and 1590_._465_._peg_._753

39. ATP:GTP 3'-diphosphotransferase (rxn00303_c), EC 2.7.6.5
   ATP + GTP <=> AMP + 2 H+ + Guanosine 5'-triphosphate,3'-diphosphate  (cytosol)
   Genes: 1590_._465_._peg_._129 or (1590_._465_._peg_._1370 or 1590_._465_._peg_._333)

40. 2',3'-Cyclic AMP 3'-nucleotidohydrolase (rxn02521_c), EC 3.1.4.16
   H2O + 2',3'-Cyclic AMP => H+ + 3'-AMP  (cytosol)
   Genes: 1590_._465_._peg_._1832

41. 2',3'-Cyclic GMP 3'-nucleotidohydrolase (rxn03483_c), EC 3.1.4.16
   H2O + 2',3'-Cyclic GMP => H+ + Gp  (cytosol)
   Genes: 1590_._465_._peg_._1832

42. ATP:adenosine 5'-phosphotransferase (rxn00134_c), EC 2.7.1.20, 2.7.1.74
   ATP + Adenosine <=> ADP + AMP + H+  (cytosol)
   Genes: 1590_._465_._peg_._2711

43. 2'-Deoxyguanosine 5'-diphosphate:oxidized-thioredoxin 2'-oxidoreductase (rxn05233_c), EC 1.17.4.1
   GDP + trdrd => H2O + dGDP + trdox  (cytosol)
   Genes: (1590_._465_._peg_._2115 or 1590_._465_._peg_._3010) and (1590_._465_._peg_._2116 or 1590_._465_._peg_._3012) and 1590_._465_._peg_._753

44. 5-Hydroxyisourate amidohydrolase (rxn04453_c), EC 3.5.2.17
   H2O + 5-Hydroxyisourate => H+ + 5-Hydroxy-2-oxo-4-ureido-2,5-dihydro-1H-imidazole-5-carboxylate  (cytosol)
   Genes: 1590_._465_._peg_._778

45. rxn04457 (rxn04457_c)
   5-Hydroxy-2-oxo-4-ureido-2,5-dihydro-1H-imidazole-5-carboxylate => CO2 + (R)-Allantoin  (cytosol)

46. 2'-Deoxyadenosine 5'-triphosphate:oxydized-thioredoxin 2'-oxidoreductase (rxn05232_c), EC 1.17.4.2
   ATP + trdrd => H2O + dATP + trdox  (cytosol)
   Genes: 1590_._465_._peg_._974